One subsystem of blankName (QuantitativeBiology/ai-hackathon-humangem), a genome-scale metabolic model of Homo sapiens: 24 reactions and 13 genes.

1. MAR05151
   1827 ATP + 13 glycyl-tRNA(gly) + 1828 H2O + 63 L-alanyl-tRNA(ala) + 27 L-arginyl-tRNA(arg) + 17 L-asparaginyl-tRNA(asn) + 36 L-aspartyl-tRNA(asp) + 35 L-cysteinyl-tRNA(cys) + 20 L-glutaminyl-tRNA(gln) + 62 L-glutamyl-tRNA(glu) + 16 L-histidyl-tRNA(his) + 9 L-isoleucyl-tRNA(ile) + 64 L-leucyl-tRNA(leu) + 60 L-lysyl-tRNA(lys) + 7 L-methionyl-tRNA(met) + 35 L-phenylalanyl-tRNA(phe) + 24 L-prolyl-tRNA(pro) + 28 L-seryl-tRNA(ser) + 29 L-threonyl-tRNA(thr) + 2 L-tryptophanyl-tRNA(trp) + 19 L-tyrosyl-tRNA(tyr) + 43 L-valyl-tRNA(val) → 1827 ADP + albumin + 2425 H+ + 1827 Pi + 63 tRNA(ala) + 27 tRNA(arg) + 17 tRNA(asn) + 36 tRNA(asp) + 35 tRNA(cys) + 20 tRNA(gln) + 62 tRNA(glu) + 13 tRNA(gly) + 16 tRNA(his) + 9 tRNA(ile) + 64 tRNA(leu) + 60 tRNA(lys) + 7 tRNA(met) + 35 tRNA(phe) + 24 tRNA(pro) + 28 tRNA(ser) + 29 tRNA(thr) + 2 tRNA(trp) + 19 tRNA(tyr) + 43 tRNA(val)  (cytosol)
   Genes: ALB

2. MAR05152
   1269 ATP + 16 glycyl-tRNA(gly) + 1270 H2O + 34 L-alanyl-tRNA(ala) + 16 L-arginyl-tRNA(arg) + 19 L-asparaginyl-tRNA(asn) + 25 L-aspartyl-tRNA(asp) + 3 L-cysteinyl-tRNA(cys) + 17 L-glutaminyl-tRNA(gln) + 29 L-glutamyl-tRNA(glu) + 9 L-histidyl-tRNA(his) + 20 L-isoleucyl-tRNA(ile) + 59 L-leucyl-tRNA(leu) + 26 L-lysyl-tRNA(lys) + 14 L-methionyl-tRNA(met) + 25 L-phenylalanyl-tRNA(phe) + 16 L-prolyl-tRNA(pro) + 30 L-seryl-tRNA(ser) + 29 L-threonyl-tRNA(thr) + 3 L-tryptophanyl-tRNA(trp) + 9 L-tyrosyl-tRNA(tyr) + 24 L-valyl-tRNA(val) → 1269 ADP + antichymotrypsin + 1680 H+ + 1269 Pi + 34 tRNA(ala) + 16 tRNA(arg) + 19 tRNA(asn) + 25 tRNA(asp) + 3 tRNA(cys) + 17 tRNA(gln) + 29 tRNA(glu) + 16 tRNA(gly) + 9 tRNA(his) + 20 tRNA(ile) + 59 tRNA(leu) + 26 tRNA(lys) + 14 tRNA(met) + 25 tRNA(phe) + 16 tRNA(pro) + 30 tRNA(ser) + 29 tRNA(thr) + 3 tRNA(trp) + 9 tRNA(tyr) + 24 tRNA(val)  (cytosol)
   Genes: SERPINA3

3. MAR05153
   1254 ATP + 24 glycyl-tRNA(gly) + 1255 H2O + 26 L-alanyl-tRNA(ala) + 7 L-arginyl-tRNA(arg) + 19 L-asparaginyl-tRNA(asn) + 24 L-aspartyl-tRNA(asp) + 3 L-cysteinyl-tRNA(cys) + 18 L-glutaminyl-tRNA(gln) + 32 L-glutamyl-tRNA(glu) + 13 L-histidyl-tRNA(his) + 20 L-isoleucyl-tRNA(ile) + 51 L-leucyl-tRNA(leu) + 34 L-lysyl-tRNA(lys) + 10 L-methionyl-tRNA(met) + 27 L-phenylalanyl-tRNA(phe) + 19 L-prolyl-tRNA(pro) + 25 L-seryl-tRNA(ser) + 30 L-threonyl-tRNA(thr) + 3 L-tryptophanyl-tRNA(trp) + 6 L-tyrosyl-tRNA(tyr) + 27 L-valyl-tRNA(val) → 1254 ADP + antitrypsin + 1657 H+ + 1254 Pi + 26 tRNA(ala) + 7 tRNA(arg) + 19 tRNA(asn) + 24 tRNA(asp) + 3 tRNA(cys) + 18 tRNA(gln) + 32 tRNA(glu) + 24 tRNA(gly) + 13 tRNA(his) + 20 tRNA(ile) + 51 tRNA(leu) + 34 tRNA(lys) + 10 tRNA(met) + 27 tRNA(phe) + 19 tRNA(pro) + 25 tRNA(ser) + 30 tRNA(thr) + 3 tRNA(trp) + 6 tRNA(tyr) + 27 tRNA(val)  (cytosol)
   Genes: SERPINA1

4. MAR05154
   13683 ATP + 207 glycyl-tRNA(gly) + 13684 H2O + 275 L-alanyl-tRNA(ala) + 150 L-arginyl-tRNA(arg) + 247 L-asparaginyl-tRNA(asn) + 233 L-aspartyl-tRNA(asp) + 25 L-cysteinyl-tRNA(cys) + 230 L-glutaminyl-tRNA(gln) + 298 L-glutamyl-tRNA(glu) + 115 L-histidyl-tRNA(his) + 285 L-isoleucyl-tRNA(ile) + 533 L-leucyl-tRNA(leu) + 357 L-lysyl-tRNA(lys) + 79 L-methionyl-tRNA(met) + 224 L-phenylalanyl-tRNA(phe) + 171 L-prolyl-tRNA(pro) + 392 L-seryl-tRNA(ser) + 300 L-threonyl-tRNA(thr) + 37 L-tryptophanyl-tRNA(trp) + 151 L-tyrosyl-tRNA(tyr) + 252 L-valyl-tRNA(val) → 13683 ADP + apoB100 + 18220 H+ + 13683 Pi + 275 tRNA(ala) + 150 tRNA(arg) + 247 tRNA(asn) + 233 tRNA(asp) + 25 tRNA(cys) + 230 tRNA(gln) + 298 tRNA(glu) + 207 tRNA(gly) + 115 tRNA(his) + 285 tRNA(ile) + 533 tRNA(leu) + 357 tRNA(lys) + 79 tRNA(met) + 224 tRNA(phe) + 171 tRNA(pro) + 392 tRNA(ser) + 300 tRNA(thr) + 37 tRNA(trp) + 151 tRNA(tyr) + 252 tRNA(val)  (cytosol)
   Genes: APOB

5. MAR05155
   372 ATP + 6 glycyl-tRNA(gly) + 373 H2O + 11 L-alanyl-tRNA(ala) + 9 L-arginyl-tRNA(arg) + L-asparaginyl-tRNA(asn) + 8 L-aspartyl-tRNA(asp) + 2 L-cysteinyl-tRNA(cys) + 7 L-glutaminyl-tRNA(gln) + 5 L-glutamyl-tRNA(glu) + L-histidyl-tRNA(his) + 4 L-isoleucyl-tRNA(ile) + 20 L-leucyl-tRNA(leu) + 4 L-lysyl-tRNA(lys) + 5 L-methionyl-tRNA(met) + 3 L-phenylalanyl-tRNA(phe) + 9 L-prolyl-tRNA(pro) + 8 L-seryl-tRNA(ser) + 6 L-threonyl-tRNA(thr) + 4 L-tyrosyl-tRNA(tyr) + 11 L-valyl-tRNA(val) → 372 ADP + apo-[ACP] + 496 H+ + 372 Pi + 11 tRNA(ala) + 9 tRNA(arg) + tRNA(asn) + 8 tRNA(asp) + 2 tRNA(cys) + 7 tRNA(gln) + 5 tRNA(glu) + 6 tRNA(gly) + tRNA(his) + 4 tRNA(ile) + 20 tRNA(leu) + 4 tRNA(lys) + 5 tRNA(met) + 3 tRNA(phe) + 9 tRNA(pro) + 8 tRNA(ser) + 6 tRNA(thr) + 4 tRNA(tyr) + 11 tRNA(val)  (cytosol)

6. MAR05156
   261 ATP + 3 glycyl-tRNA(gly) + 262 H2O + 3 L-alanyl-tRNA(ala) + L-arginyl-tRNA(arg) + L-asparaginyl-tRNA(asn) + 13 L-aspartyl-tRNA(asp) + L-cysteinyl-tRNA(cys) + 3 L-glutaminyl-tRNA(gln) + 9 L-glutamyl-tRNA(glu) + L-histidyl-tRNA(his) + 8 L-isoleucyl-tRNA(ile) + 10 L-leucyl-tRNA(leu) + 7 L-lysyl-tRNA(lys) + 5 L-methionyl-tRNA(met) + 3 L-phenylalanyl-tRNA(phe) + 5 L-prolyl-tRNA(pro) + 3 L-seryl-tRNA(ser) + L-threonyl-tRNA(thr) + 4 L-tyrosyl-tRNA(tyr) + 6 L-valyl-tRNA(val) → 261 ADP + 334 H+ + mitoApo-[ACP] + 261 Pi + 3 tRNA(ala) + tRNA(arg) + tRNA(asn) + 13 tRNA(asp) + tRNA(cys) + 3 tRNA(gln) + 9 tRNA(glu) + 3 tRNA(gly) + tRNA(his) + 8 tRNA(ile) + 10 tRNA(leu) + 7 tRNA(lys) + 5 tRNA(met) + 3 tRNA(phe) + 5 tRNA(pro) + 3 tRNA(ser) + tRNA(thr) + 4 tRNA(tyr) + 6 tRNA(val)  (cytosol)

7. MAR05157
   249 ATP + 3 glycyl-tRNA(gly) + 250 H2O + 5 L-alanyl-tRNA(ala) + 4 L-arginyl-tRNA(arg) + L-asparaginyl-tRNA(asn) + 4 L-aspartyl-tRNA(asp) + 3 L-glutaminyl-tRNA(gln) + 8 L-glutamyl-tRNA(glu) + 4 L-isoleucyl-tRNA(ile) + 12 L-leucyl-tRNA(leu) + 9 L-lysyl-tRNA(lys) + 2 L-methionyl-tRNA(met) + 4 L-phenylalanyl-tRNA(phe) + 4 L-prolyl-tRNA(pro) + 9 L-seryl-tRNA(ser) + 3 L-threonyl-tRNA(thr) + L-tryptophanyl-tRNA(trp) + 7 L-valyl-tRNA(val) → 249 ADP + apoC1 + 333 H+ + 249 Pi + 5 tRNA(ala) + 4 tRNA(arg) + tRNA(asn) + 4 tRNA(asp) + 3 tRNA(gln) + 8 tRNA(glu) + 3 tRNA(gly) + 4 tRNA(ile) + 12 tRNA(leu) + 9 tRNA(lys) + 2 tRNA(met) + 4 tRNA(phe) + 4 tRNA(pro) + 9 tRNA(ser) + 3 tRNA(thr) + tRNA(trp) + 7 tRNA(val)  (cytosol)
   Genes: APOC1

8. MAR05158
   303 ATP + 5 glycyl-tRNA(gly) + 304 H2O + 7 L-alanyl-tRNA(ala) + 2 L-arginyl-tRNA(arg) + L-asparaginyl-tRNA(asn) + 4 L-aspartyl-tRNA(asp) + 8 L-glutaminyl-tRNA(gln) + 8 L-glutamyl-tRNA(glu) + L-isoleucyl-tRNA(ile) + 15 L-leucyl-tRNA(leu) + 6 L-lysyl-tRNA(lys) + 3 L-methionyl-tRNA(met) + 4 L-phenylalanyl-tRNA(phe) + 5 L-prolyl-tRNA(pro) + 9 L-seryl-tRNA(ser) + 10 L-threonyl-tRNA(thr) + L-tryptophanyl-tRNA(trp) + 5 L-tyrosyl-tRNA(tyr) + 7 L-valyl-tRNA(val) → 303 ADP + apoC2 + 400 H+ + 303 Pi + 7 tRNA(ala) + 2 tRNA(arg) + tRNA(asn) + 4 tRNA(asp) + 8 tRNA(gln) + 8 tRNA(glu) + 5 tRNA(gly) + tRNA(ile) + 15 tRNA(leu) + 6 tRNA(lys) + 3 tRNA(met) + 4 tRNA(phe) + 5 tRNA(pro) + 9 tRNA(ser) + 10 tRNA(thr) + tRNA(trp) + 5 tRNA(tyr) + 7 tRNA(val)  (cytosol)
   Genes: APOC2

9. MAR05159
   297 ATP + 3 glycyl-tRNA(gly) + 298 H2O + 15 L-alanyl-tRNA(ala) + 4 L-arginyl-tRNA(arg) + 7 L-aspartyl-tRNA(asp) + 6 L-glutaminyl-tRNA(gln) + 5 L-glutamyl-tRNA(glu) + L-histidyl-tRNA(his) + 11 L-leucyl-tRNA(leu) + 6 L-lysyl-tRNA(lys) + 3 L-methionyl-tRNA(met) + 4 L-phenylalanyl-tRNA(phe) + 3 L-prolyl-tRNA(pro) + 12 L-seryl-tRNA(ser) + 5 L-threonyl-tRNA(thr) + 3 L-tryptophanyl-tRNA(trp) + 2 L-tyrosyl-tRNA(tyr) + 9 L-valyl-tRNA(val) → 297 ADP + apoC3 + 394 H+ + 297 Pi + 15 tRNA(ala) + 4 tRNA(arg) + 7 tRNA(asp) + 6 tRNA(gln) + 5 tRNA(glu) + 3 tRNA(gly) + tRNA(his) + 11 tRNA(leu) + 6 tRNA(lys) + 3 tRNA(met) + 4 tRNA(phe) + 3 tRNA(pro) + 12 tRNA(ser) + 5 tRNA(thr) + 3 tRNA(trp) + 2 tRNA(tyr) + 9 tRNA(val)  (cytosol)
   Genes: APOC3

10. MAR05160
   8022 ATP + 262 glycyl-tRNA(gly) + 8023 H2O + 134 L-alanyl-tRNA(ala) + 134 L-arginyl-tRNA(arg) + 138 L-asparaginyl-tRNA(asn) + 176 L-aspartyl-tRNA(asp) + 48 L-cysteinyl-tRNA(cys) + 110 L-glutaminyl-tRNA(gln) + 186 L-glutamyl-tRNA(glu) + 62 L-histidyl-tRNA(his) + 104 L-isoleucyl-tRNA(ile) + 166 L-leucyl-tRNA(leu) + 154 L-lysyl-tRNA(lys) + 48 L-methionyl-tRNA(met) + 98 L-phenylalanyl-tRNA(phe) + 114 L-prolyl-tRNA(pro) + 278 L-seryl-tRNA(ser) + 182 L-threonyl-tRNA(thr) + 60 L-tryptophanyl-tRNA(trp) + 98 L-tyrosyl-tRNA(tyr) + 122 L-valyl-tRNA(val) → 8022 ADP + fibrinogen + 10622 H+ + 8022 Pi + 134 tRNA(ala) + 134 tRNA(arg) + 138 tRNA(asn) + 176 tRNA(asp) + 48 tRNA(cys) + 110 tRNA(gln) + 186 tRNA(glu) + 262 tRNA(gly) + 62 tRNA(his) + 104 tRNA(ile) + 166 tRNA(leu) + 154 tRNA(lys) + 48 tRNA(met) + 98 tRNA(phe) + 114 tRNA(pro) + 278 tRNA(ser) + 182 tRNA(thr) + 60 tRNA(trp) + 98 tRNA(tyr) + 122 tRNA(val)  (cytosol)
   Genes: FGA

11. MAR05161
   1218 ATP + 31 glycyl-tRNA(gly) + 1219 H2O + 30 L-alanyl-tRNA(ala) + 9 L-arginyl-tRNA(arg) + 21 L-asparaginyl-tRNA(asn) + 25 L-aspartyl-tRNA(asp) + 12 L-cysteinyl-tRNA(cys) + 17 L-glutaminyl-tRNA(gln) + 25 L-glutamyl-tRNA(glu) + 13 L-histidyl-tRNA(his) + 18 L-isoleucyl-tRNA(ile) + 31 L-leucyl-tRNA(leu) + 35 L-lysyl-tRNA(lys) + 5 L-methionyl-tRNA(met) + 8 L-phenylalanyl-tRNA(phe) + 21 L-prolyl-tRNA(pro) + 18 L-seryl-tRNA(ser) + 22 L-threonyl-tRNA(thr) + 8 L-tryptophanyl-tRNA(trp) + 21 L-tyrosyl-tRNA(tyr) + 36 L-valyl-tRNA(val) → 1218 ADP + 1618 H+ + haptoglobin + 1218 Pi + 30 tRNA(ala) + 9 tRNA(arg) + 21 tRNA(asn) + 25 tRNA(asp) + 12 tRNA(cys) + 17 tRNA(gln) + 25 tRNA(glu) + 31 tRNA(gly) + 13 tRNA(his) + 18 tRNA(ile) + 31 tRNA(leu) + 35 tRNA(lys) + 5 tRNA(met) + 8 tRNA(phe) + 21 tRNA(pro) + 18 tRNA(ser) + 22 tRNA(thr) + 8 tRNA(trp) + 21 tRNA(tyr) + 36 tRNA(val)  (cytosol)

12. MAR05162
   2430 ATP + 62 glycyl-tRNA(gly) + 2431 H2O + 37 L-alanyl-tRNA(ala) + 42 L-arginyl-tRNA(arg) + 40 L-asparaginyl-tRNA(asn) + 36 L-aspartyl-tRNA(asp) + 48 L-cysteinyl-tRNA(cys) + 31 L-glutaminyl-tRNA(gln) + 56 L-glutamyl-tRNA(glu) + 24 L-histidyl-tRNA(his) + 22 L-isoleucyl-tRNA(ile) + 48 L-leucyl-tRNA(leu) + 49 L-lysyl-tRNA(lys) + 11 L-methionyl-tRNA(met) + 21 L-phenylalanyl-tRNA(phe) + 69 L-prolyl-tRNA(pro) + 56 L-seryl-tRNA(ser) + 61 L-threonyl-tRNA(thr) + 19 L-tryptophanyl-tRNA(trp) + 30 L-tyrosyl-tRNA(tyr) + 48 L-valyl-tRNA(val) → 2430 ADP + 3239 H+ + 2430 Pi + plasminogen + 37 tRNA(ala) + 42 tRNA(arg) + 40 tRNA(asn) + 36 tRNA(asp) + 48 tRNA(cys) + 31 tRNA(gln) + 56 tRNA(glu) + 62 tRNA(gly) + 24 tRNA(his) + 22 tRNA(ile) + 48 tRNA(leu) + 49 tRNA(lys) + 11 tRNA(met) + 21 tRNA(phe) + 69 tRNA(pro) + 56 tRNA(ser) + 61 tRNA(thr) + 19 tRNA(trp) + 30 tRNA(tyr) + 48 tRNA(val)  (cytosol)
   Genes: PLG

13. MAR05163
   1866 ATP + 49 glycyl-tRNA(gly) + 1867 H2O + 42 L-alanyl-tRNA(ala) + 44 L-arginyl-tRNA(arg) + 25 L-asparaginyl-tRNA(asn) + 35 L-aspartyl-tRNA(asp) + 26 L-cysteinyl-tRNA(cys) + 26 L-glutaminyl-tRNA(gln) + 51 L-glutamyl-tRNA(glu) + 13 L-histidyl-tRNA(his) + 22 L-isoleucyl-tRNA(ile) + 51 L-leucyl-tRNA(leu) + 29 L-lysyl-tRNA(lys) + 9 L-methionyl-tRNA(met) + 21 L-phenylalanyl-tRNA(phe) + 33 L-prolyl-tRNA(pro) + 38 L-seryl-tRNA(ser) + 36 L-threonyl-tRNA(thr) + 14 L-tryptophanyl-tRNA(trp) + 21 L-tyrosyl-tRNA(tyr) + 37 L-valyl-tRNA(val) → 1866 ADP + 2475 H+ + 1866 Pi + prothrombin + 42 tRNA(ala) + 44 tRNA(arg) + 25 tRNA(asn) + 35 tRNA(asp) + 26 tRNA(cys) + 26 tRNA(gln) + 51 tRNA(glu) + 49 tRNA(gly) + 13 tRNA(his) + 22 tRNA(ile) + 51 tRNA(leu) + 29 tRNA(lys) + 9 tRNA(met) + 21 tRNA(phe) + 33 tRNA(pro) + 38 tRNA(ser) + 36 tRNA(thr) + 14 tRNA(trp) + 21 tRNA(tyr) + 37 tRNA(val)  (cytosol)
   Genes: F2

14. MAR05164
   2094 ATP + 52 glycyl-tRNA(gly) + 2095 H2O + 61 L-alanyl-tRNA(ala) + 27 L-arginyl-tRNA(arg) + 34 L-asparaginyl-tRNA(asn) + 45 L-aspartyl-tRNA(asp) + 40 L-cysteinyl-tRNA(cys) + 17 L-glutaminyl-tRNA(gln) + 42 L-glutamyl-tRNA(glu) + 19 L-histidyl-tRNA(his) + 15 L-isoleucyl-tRNA(ile) + 65 L-leucyl-tRNA(leu) + 58 L-lysyl-tRNA(lys) + 10 L-methionyl-tRNA(met) + 28 L-phenylalanyl-tRNA(phe) + 32 L-prolyl-tRNA(pro) + 41 L-seryl-tRNA(ser) + 30 L-threonyl-tRNA(thr) + 8 L-tryptophanyl-tRNA(trp) + 26 L-tyrosyl-tRNA(tyr) + 48 L-valyl-tRNA(val) → MAM00186c + 2094 ADP + 2790 H+ + 2094 Pi + 61 tRNA(ala) + 27 tRNA(arg) + 34 tRNA(asn) + 45 tRNA(asp) + 40 tRNA(cys) + 17 tRNA(gln) + 42 tRNA(glu) + 52 tRNA(gly) + 19 tRNA(his) + 15 tRNA(ile) + 65 tRNA(leu) + 58 tRNA(lys) + 10 tRNA(met) + 28 tRNA(phe) + 32 tRNA(pro) + 41 tRNA(ser) + 30 tRNA(thr) + 8 tRNA(trp) + 26 tRNA(tyr) + 48 tRNA(val)  (cytosol)
   Genes: TFRC

15. MAR05165
   951 ATP + 18 glycyl-tRNA(gly) + 952 H2O + 39 L-alanyl-tRNA(ala) + 34 L-arginyl-tRNA(arg) + L-asparaginyl-tRNA(asn) + 11 L-aspartyl-tRNA(asp) + 2 L-cysteinyl-tRNA(cys) + 32 L-glutaminyl-tRNA(gln) + 40 L-glutamyl-tRNA(glu) + 2 L-histidyl-tRNA(his) + 2 L-isoleucyl-tRNA(ile) + 41 L-leucyl-tRNA(leu) + 13 L-lysyl-tRNA(lys) + 8 L-methionyl-tRNA(met) + 4 L-phenylalanyl-tRNA(phe) + 8 L-prolyl-tRNA(pro) + 14 L-seryl-tRNA(ser) + 12 L-threonyl-tRNA(thr) + 8 L-tryptophanyl-tRNA(trp) + 4 L-tyrosyl-tRNA(tyr) + 24 L-valyl-tRNA(val) → 951 ADP + apoE + 1264 H+ + 951 Pi + 39 tRNA(ala) + 34 tRNA(arg) + tRNA(asn) + 11 tRNA(asp) + 2 tRNA(cys) + 32 tRNA(gln) + 40 tRNA(glu) + 18 tRNA(gly) + 2 tRNA(his) + 2 tRNA(ile) + 41 tRNA(leu) + 13 tRNA(lys) + 8 tRNA(met) + 4 tRNA(phe) + 8 tRNA(pro) + 14 tRNA(ser) + 12 tRNA(thr) + 8 tRNA(trp) + 4 tRNA(tyr) + 24 tRNA(val)  (cytosol)
   Genes: APOE

16. MAR05166, EC 3.4.24.19
   801 ATP + 11 glycyl-tRNA(gly) + 802 H2O + 23 L-alanyl-tRNA(ala) + 17 L-arginyl-tRNA(arg) + 5 L-asparaginyl-tRNA(asn) + 16 L-aspartyl-tRNA(asp) + 19 L-glutaminyl-tRNA(gln) + 30 L-glutamyl-tRNA(glu) + 6 L-histidyl-tRNA(his) + 41 L-leucyl-tRNA(leu) + 22 L-lysyl-tRNA(lys) + 4 L-methionyl-tRNA(met) + 8 L-phenylalanyl-tRNA(phe) + 10 L-prolyl-tRNA(pro) + 16 L-seryl-tRNA(ser) + 12 L-threonyl-tRNA(thr) + 5 L-tryptophanyl-tRNA(trp) + 7 L-tyrosyl-tRNA(tyr) + 15 L-valyl-tRNA(val) → 801 ADP + apoA1 + 1061 H+ + 801 Pi + 23 tRNA(ala) + 17 tRNA(arg) + 5 tRNA(asn) + 16 tRNA(asp) + 19 tRNA(gln) + 30 tRNA(glu) + 11 tRNA(gly) + 6 tRNA(his) + 41 tRNA(leu) + 22 tRNA(lys) + 4 tRNA(met) + 8 tRNA(phe) + 10 tRNA(pro) + 16 tRNA(ser) + 12 tRNA(thr) + 5 tRNA(trp) + 7 tRNA(tyr) + 15 tRNA(val)  (cytosol)
   Genes: BMP1

17. MAR05167
   315 ATP + 5 glycyl-tRNA(gly) + 316 H2O + 8 L-alanyl-tRNA(ala) + 3 L-asparaginyl-tRNA(asn) + 7 L-aspartyl-tRNA(asp) + 5 L-cysteinyl-tRNA(cys) + 5 L-glutaminyl-tRNA(gln) + 10 L-glutamyl-tRNA(glu) + L-histidyl-tRNA(his) + 4 L-isoleucyl-tRNA(ile) + 6 L-leucyl-tRNA(leu) + 12 L-lysyl-tRNA(lys) + 3 L-methionyl-tRNA(met) + 9 L-phenylalanyl-tRNA(phe) + 3 L-prolyl-tRNA(pro) + 7 L-seryl-tRNA(ser) + 4 L-threonyl-tRNA(thr) + L-tryptophanyl-tRNA(trp) + L-tyrosyl-tRNA(tyr) + 11 L-valyl-tRNA(val) → 315 ADP + 415 H+ + 315 Pi + thioredoxin + 8 tRNA(ala) + 3 tRNA(asn) + 7 tRNA(asp) + 5 tRNA(cys) + 5 tRNA(gln) + 10 tRNA(glu) + 5 tRNA(gly) + tRNA(his) + 4 tRNA(ile) + 6 tRNA(leu) + 12 tRNA(lys) + 3 tRNA(met) + 9 tRNA(phe) + 3 tRNA(pro) + 7 tRNA(ser) + 4 tRNA(thr) + tRNA(trp) + tRNA(tyr) + 11 tRNA(val)  (cytosol)
   Evidence: PMID 14702039, 15164053, 16097034, 1874447, 1998498, 2176490, 2785919, 3170595

18. MAR05168
   498 ATP + 10 glycyl-tRNA(gly) + 499 H2O + 11 L-alanyl-tRNA(ala) + 9 L-arginyl-tRNA(arg) + 4 L-asparaginyl-tRNA(asn) + 12 L-aspartyl-tRNA(asp) + 3 L-cysteinyl-tRNA(cys) + 10 L-glutaminyl-tRNA(gln) + 6 L-glutamyl-tRNA(glu) + 3 L-histidyl-tRNA(his) + 9 L-isoleucyl-tRNA(ile) + 15 L-leucyl-tRNA(leu) + 11 L-lysyl-tRNA(lys) + 4 L-methionyl-tRNA(met) + 6 L-phenylalanyl-tRNA(phe) + 12 L-prolyl-tRNA(pro) + 8 L-seryl-tRNA(ser) + 12 L-threonyl-tRNA(thr) + 2 L-tryptophanyl-tRNA(trp) + 2 L-tyrosyl-tRNA(tyr) + 17 L-valyl-tRNA(val) → 498 ADP + 666 H+ + mitothioredoxin + 498 Pi + 11 tRNA(ala) + 9 tRNA(arg) + 4 tRNA(asn) + 12 tRNA(asp) + 3 tRNA(cys) + 10 tRNA(gln) + 6 tRNA(glu) + 10 tRNA(gly) + 3 tRNA(his) + 9 tRNA(ile) + 15 tRNA(leu) + 11 tRNA(lys) + 4 tRNA(met) + 6 tRNA(phe) + 12 tRNA(pro) + 8 tRNA(ser) + 12 tRNA(thr) + 2 tRNA(trp) + 2 tRNA(tyr) + 17 tRNA(val)  (cytosol)
   Evidence: PMID 10591208, 12032145, 12080052, 15461802, 15489334, 16195549

19. MAR05169
   855 ATP + 21 glycyl-tRNA(gly) + 856 H2O + 21 L-alanyl-tRNA(ala) + 20 L-arginyl-tRNA(arg) + 11 L-asparaginyl-tRNA(asn) + 10 L-aspartyl-tRNA(asp) + 5 L-cysteinyl-tRNA(cys) + 17 L-glutaminyl-tRNA(gln) + 22 L-glutamyl-tRNA(glu) + 6 L-histidyl-tRNA(his) + 10 L-isoleucyl-tRNA(ile) + 31 L-leucyl-tRNA(leu) + 19 L-lysyl-tRNA(lys) + 12 L-methionyl-tRNA(met) + 6 L-phenylalanyl-tRNA(phe) + 12 L-prolyl-tRNA(pro) + 20 L-seryl-tRNA(ser) + 12 L-threonyl-tRNA(thr) + 5 L-tryptophanyl-tRNA(trp) + 4 L-tyrosyl-tRNA(tyr) + 21 L-valyl-tRNA(val) → 855 ADP + 1147 H+ + 855 Pi + STAR + 21 tRNA(ala) + 20 tRNA(arg) + 11 tRNA(asn) + 10 tRNA(asp) + 5 tRNA(cys) + 17 tRNA(gln) + 22 tRNA(glu) + 21 tRNA(gly) + 6 tRNA(his) + 10 tRNA(ile) + 31 tRNA(leu) + 19 tRNA(lys) + 12 tRNA(met) + 6 tRNA(phe) + 12 tRNA(pro) + 20 tRNA(ser) + 12 tRNA(thr) + 5 tRNA(trp) + 4 tRNA(tyr) + 21 tRNA(val)  (cytosol)

20. MAR05170
   579 ATP + 13 glycyl-tRNA(gly) + 580 H2O + 10 L-alanyl-tRNA(ala) + 4 L-arginyl-tRNA(arg) + 3 L-asparaginyl-tRNA(asn) + 9 L-aspartyl-tRNA(asp) + 8 L-cysteinyl-tRNA(cys) + 4 L-glutaminyl-tRNA(gln) + 11 L-glutamyl-tRNA(glu) + 3 L-histidyl-tRNA(his) + 12 L-isoleucyl-tRNA(ile) + 28 L-leucyl-tRNA(leu) + 11 L-lysyl-tRNA(lys) + 4 L-methionyl-tRNA(met) + 5 L-phenylalanyl-tRNA(phe) + 19 L-prolyl-tRNA(pro) + 20 L-seryl-tRNA(ser) + 10 L-threonyl-tRNA(thr) + 3 L-tryptophanyl-tRNA(trp) + 4 L-tyrosyl-tRNA(tyr) + 12 L-valyl-tRNA(val) → 579 ADP + GM2A + 767 H+ + 579 Pi + 10 tRNA(ala) + 4 tRNA(arg) + 3 tRNA(asn) + 9 tRNA(asp) + 8 tRNA(cys) + 4 tRNA(gln) + 11 tRNA(glu) + 13 tRNA(gly) + 3 tRNA(his) + 12 tRNA(ile) + 28 tRNA(leu) + 11 tRNA(lys) + 4 tRNA(met) + 5 tRNA(phe) + 19 tRNA(pro) + 20 tRNA(ser) + 10 tRNA(thr) + 3 tRNA(trp) + 4 tRNA(tyr) + 12 tRNA(val)  (cytosol)

21. MAR05171
   975 ATP + 28 glycyl-tRNA(gly) + 976 H2O + 38 L-alanyl-tRNA(ala) + 23 L-arginyl-tRNA(arg) + 5 L-asparaginyl-tRNA(asn) + 14 L-aspartyl-tRNA(asp) + 6 L-cysteinyl-tRNA(cys) + 7 L-glutaminyl-tRNA(gln) + 15 L-glutamyl-tRNA(glu) + 10 L-histidyl-tRNA(his) + 6 L-isoleucyl-tRNA(ile) + 37 L-leucyl-tRNA(leu) + 14 L-lysyl-tRNA(lys) + 14 L-methionyl-tRNA(met) + 10 L-phenylalanyl-tRNA(phe) + 26 L-prolyl-tRNA(pro) + 25 L-seryl-tRNA(ser) + 10 L-threonyl-tRNA(thr) + 3 L-tryptophanyl-tRNA(trp) + 14 L-tyrosyl-tRNA(tyr) + 20 L-valyl-tRNA(val) → 975 ADP + apocytochrome-C + 1308 H+ + 975 Pi + 38 tRNA(ala) + 23 tRNA(arg) + 5 tRNA(asn) + 14 tRNA(asp) + 6 tRNA(cys) + 7 tRNA(gln) + 15 tRNA(glu) + 28 tRNA(gly) + 10 tRNA(his) + 6 tRNA(ile) + 37 tRNA(leu) + 14 tRNA(lys) + 14 tRNA(met) + 10 tRNA(phe) + 26 tRNA(pro) + 25 tRNA(ser) + 10 tRNA(thr) + 3 tRNA(trp) + 14 tRNA(tyr) + 20 tRNA(val)  (cytosol)

22. MAR05172
   1050 ATP + 18 glycyl-tRNA(gly) + 1051 H2O + 22 L-alanyl-tRNA(ala) + 12 L-arginyl-tRNA(arg) + 12 L-asparaginyl-tRNA(asn) + 26 L-aspartyl-tRNA(asp) + 6 L-cysteinyl-tRNA(cys) + 14 L-glutaminyl-tRNA(gln) + 15 L-glutamyl-tRNA(glu) + 9 L-histidyl-tRNA(his) + 12 L-isoleucyl-tRNA(ile) + 39 L-leucyl-tRNA(leu) + 18 L-lysyl-tRNA(lys) + 8 L-methionyl-tRNA(met) + 20 L-phenylalanyl-tRNA(phe) + 15 L-prolyl-tRNA(pro) + 31 L-seryl-tRNA(ser) + 25 L-threonyl-tRNA(thr) + 7 L-tryptophanyl-tRNA(trp) + 13 L-tyrosyl-tRNA(tyr) + 28 L-valyl-tRNA(val) → 1050 ADP + glycogenin + 1389 H+ + 1050 Pi + 22 tRNA(ala) + 12 tRNA(arg) + 12 tRNA(asn) + 26 tRNA(asp) + 6 tRNA(cys) + 14 tRNA(gln) + 15 tRNA(glu) + 18 tRNA(gly) + 9 tRNA(his) + 12 tRNA(ile) + 39 tRNA(leu) + 18 tRNA(lys) + 8 tRNA(met) + 20 tRNA(phe) + 15 tRNA(pro) + 31 tRNA(ser) + 25 tRNA(thr) + 7 tRNA(trp) + 13 tRNA(tyr) + 28 tRNA(val)  (cytosol)
   Evidence: PMID 10395894, 10721716, 15489334, 8602861, 8661012

23. MAR05174
   1425 ATP + 32 glycyl-tRNA(gly) + 1426 H2O + 34 L-alanyl-tRNA(ala) + 22 L-arginyl-tRNA(arg) + 20 L-asparaginyl-tRNA(asn) + 22 L-aspartyl-tRNA(asp) + 10 L-cysteinyl-tRNA(cys) + 13 L-glutaminyl-tRNA(gln) + 31 L-glutamyl-tRNA(glu) + 16 L-histidyl-tRNA(his) + 25 L-isoleucyl-tRNA(ile) + 38 L-leucyl-tRNA(leu) + 35 L-lysyl-tRNA(lys) + 7 L-methionyl-tRNA(met) + 21 L-phenylalanyl-tRNA(phe) + 20 L-prolyl-tRNA(pro) + 43 L-seryl-tRNA(ser) + 25 L-threonyl-tRNA(thr) + 9 L-tryptophanyl-tRNA(trp) + 17 L-tyrosyl-tRNA(tyr) + 35 L-valyl-tRNA(val) → 1425 ADP + 1904 H+ + LPL + 1425 Pi + 34 tRNA(ala) + 22 tRNA(arg) + 20 tRNA(asn) + 22 tRNA(asp) + 10 tRNA(cys) + 13 tRNA(gln) + 31 tRNA(glu) + 32 tRNA(gly) + 16 tRNA(his) + 25 tRNA(ile) + 38 tRNA(leu) + 35 tRNA(lys) + 7 tRNA(met) + 21 tRNA(phe) + 20 tRNA(pro) + 43 tRNA(ser) + 25 tRNA(thr) + 9 tRNA(trp) + 17 tRNA(tyr) + 35 tRNA(val)  (cytosol)

24. PROTEIN_BS
   0.6 alanine + 0.377 arginine + 0.2881 asparagine + 0.359 aspartate + 0.145 cysteine + 0.386 glutamate + 0.322 glutamine + 0.538 glycine + 0.143 histidine + 0.324 isoleucine + 0.564 leucine + 0.57 lysine + 0.138 methionine + 0.219 phenylalanine + 0.313 proline + 0.43 serine + 0.386 threonine + 0.044 tryptophan + 0.182 tyrosine + 0.416 valine → [protein]  (cytosol)

Subsystem: Protein assembly